Geraniol degradation in Proteus mirabilis WGLW4
Subsystem of AGORA2 Proteus mirabilis WGLW4, a genome-scale metabolic model of Proteus mirabilis WGLW4, version 2.01. It holds 4 reactions and 9 genes.
Reactions are grouped by the subsystem they have in other AGORA2 strains.

1. geranyl-diphosphate diphosphate-lyase [(3R)-linalool-forming]
   Geranyl diphosphate + H2O <=> (3R)-Linalool + Diphosphate  (cytoplasm)
   Genes: WP_004244689.1 or HMPREF1310_RS11955

2. geranial:NAD+ oxidoreductase
   H2O + NAD+ + trans-Citral <=> Geranic acid + 2 H+ + NADH  (cytoplasm)
   Genes: HMPREF1310_RS00810 or WP_004249769.1 or WP_004243737.1

3. 3-hydroxy-5-methylhex-4-enoyl-CoA:NAD+ oxidoreductase
   3-Hydroxy-5-methylhex-4-enoyl-CoA + NAD+ <=> 5-Methyl-3-oxo-4-hexenoyl-CoA + H+ + NADH  (cytoplasm)
   Genes: HMPREF1310_RS16640 or HMPREF1310_RS06710

4. 3-hydroxy-3-(4-methylpent-3-en-1-yl)glutaryl-CoA acetate-lyase
   3-Hydroxy-3-(4-methylpent-3-en-1-yl)glutaryl-CoA <=> 7-Methyl-3-oxo-6-octenoyl-CoA + Acetate  (cytoplasm)
   Genes: HMPREF1310_RS01585 or WP_004250016.1

Genes: WP_004244689.1, HMPREF1310_RS11955, HMPREF1310_RS00810, WP_004249769.1, WP_004243737.1, HMPREF1310_RS16640, HMPREF1310_RS06710, HMPREF1310_RS01585, WP_004250016.1